Transport, periplasmatic in Corynebacterium glutamicum ATCC 13032
Subsystem of iCW773_exchangefunction_psilocybin (27410/group-assignment-2021-Group-13-Psilocybin-production-in-Corynebacterium-glutamicum), a genome-scale metabolic model of Corynebacterium glutamicum ATCC 13032. It holds 8 reactions and 2 genes.
The model file names no subsystems; reactions are grouped by the subsystem or pathway that their identifiers have in BiGG, VMH, KEGG or MetaCyc, so a group may be only a fragment of its pathway.

- L_Aspartate [extracellular space] + H+ [extracellular space] -> L_Aspartate [cytosol] + H+ [cytosol]. L_aspartate transport in via proton symport  reversible, no gene assigned. Closed in the default model.
- Cytidine [cytosol] + H+ [cytosol] -> Cytidine [extracellular space] + H+ [extracellular space]. cytidine transport in via proton symport, reversible, no gene assigned.
- L_Glutamine [cytosol] + H+ [cytosol] -> L_Glutamine [extracellular space] + H+ [extracellular space]. L_gln reversible transport via proton symport, no gene assigned.
- H+ [cytosol] + L_Methionine [cytosol] -> H+ [extracellular space] + L_Methionine [extracellular space]. L_met reversible transport via proton symport, no gene assigned.
- H+ [cytosol] + Thymidine [cytosol] -> H+ [extracellular space] + Thymidine [extracellular space]. thymidine transport in via proton symport, reversible, no gene assigned.
- ATP [cytosol] + H2O [cytosol] + Trehalose [extracellular space] -> ADP [cytosol] + H+ [cytosol] + Phosphate [cytosol] + Trehalose [cytosol]. trehalose transport via ABC system, no gene assigned. Closed in the default model.
- H+ [cytosol] + Uracil [cytosol] -> H+ [extracellular space] + Uracil [extracellular space]. uracil transport in via proton symport, reversible, encoded by cg0944 or cg2590.
- H+ [cytosol] + Uridine [cytosol] -> H+ [extracellular space] + Uridine [extracellular space]. uridine transport in via proton symport, reversible, no gene assigned.